A KEGG organism pathway
Organism: Leifsonia shinshuensis (Prokaryotes > Bacteria > Actinomycetota > Leifsonia)
Genes are placed on KEGG's reference pathway by orthology. The organism may not use every step.
Only part of this genome's gene assignments is listed here. (part 2 of 7)

[Reaction sequence 12]
7) New starting compound: UDP <=> dUDP. dUDP + Thioredoxin disulfide + H2O <=> Thioredoxin + UDP (R02018, EC 1.17.4.1). Catalysed by ribonucleoside-diphosphate reductase alpha chain: F1C12_21160; ribonucleoside-diphosphate reductase beta chain: F1C12_21170.
8) dUDP <=> dUTP. ATP + dUDP <=> ADP + dUTP (R02331, EC 2.7.4.6). Catalysed by nucleoside-diphosphate kinase: F1C12_04010.

[Reaction sequence 13 (genes listed for only part of it)]
1) Oxaloacetate + Propanoyl-CoA <=> 2-Methylcitrate. 2-Methylcitrate + CoA <=> Propanoyl-CoA + Oxaloacetate + H2O (R00931, EC 2.3.3.5). Catalysed by 2-methylcitrate synthase: F1C12_13690.
2) 2-Methylcitrate <=> 2-Methyl-trans-aconitate. Reaction R11263.
3) 2-Methyl-trans-aconitate <=> (Z)-But-2-ene-1,2,3-tricarboxylate. Reaction R11264.
Alternative to steps 2-3: 2-Methylcitrate <=> (Z)-But-2-ene-1,2,3-tricarboxylate. 2-Methylcitrate <=> (Z)-But-2-ene-1,2,3-tricarboxylate + H2O (R04424, EC 4.2.1.79). Catalysed by 2-methylcitrate dehydratase: F1C12_13700.
4) (Z)-But-2-ene-1,2,3-tricarboxylate <=> (2S,3R)-3-Hydroxybutane-1,2,3-tricarboxylate. (2S,3R)-3-Hydroxybutane-1,2,3-tricarboxylate <=> (Z)-But-2-ene-1,2,3-tricarboxylate + H2O (R04425, EC 4.2.1.99). Catalysed by aconitate hydratase A / 2-methylisocitrate dehydratase: acnA.
5) (2S,3R)-3-Hydroxybutane-1,2,3-tricarboxylate <=> Succinate. (2S,3R)-3-Hydroxybutane-1,2,3-tricarboxylate <=> Pyruvate + Succinate (R00409, EC 4.1.3.30). Catalysed by isocitrate/methylisocitrate lyase: aceA (F1C12_00600); methylisocitrate lyase: prpB (F1C12_13695).
6) Succinate <=> Fumarate. Reaction R02164 (F1C12_08300, F1C12_08305, sdhC, F1C12_08295), as in step 8 of reaction sequence 1.
7) Fumarate <=> (S)-Malate. Reaction R01082 (F1C12_00300), as in step 9 of reaction sequence 1.
8) (S)-Malate <=> Oxaloacetate. Reaction R00342 (F1C12_17170), as in step 10 of reaction sequence 1. Alternatively: Reaction R00361 (F1C12_08620), as in step 10 of reaction sequence 1.

[Reaction sequence 14]
1) Phosphoenolpyruvate + D-Erythrose 4-phosphate <=> 2-Dehydro-3-deoxy-D-arabino-heptonate 7-phosphate. Phosphoenolpyruvate + D-Erythrose 4-phosphate + H2O <=> 2-Dehydro-3-deoxy-D-arabino-heptonate 7-phosphate + Orthophosphate (R01826, EC 2.5.1.54). Catalysed by 3-deoxy-7-phosphoheptulonate synthase: F1C12_01305.
2) 2-Dehydro-3-deoxy-D-arabino-heptonate 7-phosphate <=> 3-Dehydroquinate. 2-Dehydro-3-deoxy-D-arabino-heptonate 7-phosphate <=> 3-Dehydroquinate + Orthophosphate (R03083, EC 4.2.3.4). Catalysed by 3-dehydroquinate synthase: F1C12_02260.
3) 3-Dehydroquinate <=> 3-Dehydroshikimate. 3-Dehydroquinate <=> 3-Dehydroshikimate + H2O (R03084, EC 4.2.1.10). Catalysed by 3-dehydroquinate dehydratase II: F1C12_02270.
4) 3-Dehydroshikimate <=> Shikimate. Shikimate + NADP+ <=> 3-Dehydroshikimate + NADPH + H+ (R02413, EC 1.1.1.25). Catalysed by shikimate dehydrogenase: F1C12_02245, F1C12_14285, F1C12_19630.
5) Shikimate <=> Shikimate 3-phosphate. ATP + Shikimate <=> ADP + Shikimate 3-phosphate (R02412, EC 2.7.1.71). Catalysed by shikimate kinase: F1C12_02255.
6) Shikimate 3-phosphate <=> 5-O-(1-Carboxyvinyl)-3-phosphoshikimate. Phosphoenolpyruvate + Shikimate 3-phosphate <=> Orthophosphate + 5-O-(1-Carboxyvinyl)-3-phosphoshikimate (R03460, EC 2.5.1.19). Catalysed by 3-phosphoshikimate 1-carboxyvinyltransferase: aroA (F1C12_07805).
7) 5-O-(1-Carboxyvinyl)-3-phosphoshikimate <=> Chorismate. 5-O-(1-Carboxyvinyl)-3-phosphoshikimate <=> Chorismate + Orthophosphate (R01714, EC 4.2.3.5). Catalysed by chorismate synthase: aroC (F1C12_02250).

[Reaction sequence 15]
1) D-Fructose 6-phosphate <=> D-Glucosamine 6-phosphate. L-Glutamine + D-Fructose 6-phosphate <=> L-Glutamate + D-Glucosamine 6-phosphate (R00768, EC 2.6.1.16). Catalysed by glutamine---fructose-6-phosphate transaminase (isomerizing): glmS (F1C12_19685).
2) D-Glucosamine 6-phosphate <=> alpha-D-Glucosamine 1-phosphate. alpha-D-Glucosamine 1-phosphate <=> D-Glucosamine 6-phosphate (R02060, EC 5.4.2.10). Catalysed by phosphoglucosamine mutase: F1C12_19665.
3) alpha-D-Glucosamine 1-phosphate <=> N-Acetyl-alpha-D-glucosamine 1-phosphate. Acetyl-CoA + alpha-D-Glucosamine 1-phosphate <=> CoA + N-Acetyl-alpha-D-glucosamine 1-phosphate (R05332, EC 2.3.1.157). Catalysed by bifunctional UDP-N-acetylglucosamine pyrophosphorylase / glucosamine-1-phosphate N-acetyltransferase: glmU (F1C12_21510).
4) N-Acetyl-alpha-D-glucosamine 1-phosphate <=> UDP-N-acetyl-alpha-D-glucosamine. UTP + N-Acetyl-alpha-D-glucosamine 1-phosphate <=> Diphosphate + UDP-N-acetyl-alpha-D-glucosamine (R00416, EC 2.7.7.23). Catalysed by bifunctional UDP-N-acetylglucosamine pyrophosphorylase / glucosamine-1-phosphate N-acetyltransferase: glmU.
5) UDP-N-acetyl-alpha-D-glucosamine <=> UDP-N-acetyl-3-(1-carboxyvinyl)-D-glucosamine. Phosphoenolpyruvate + UDP-N-acetyl-alpha-D-glucosamine <=> UDP-N-acetyl-3-(1-carboxyvinyl)-D-glucosamine + Orthophosphate (R00660, EC 2.5.1.7). Catalysed by UDP-N-acetylglucosamine 1-carboxyvinyltransferase: murA (F1C12_04870).
6) UDP-N-acetyl-3-(1-carboxyvinyl)-D-glucosamine <=> UDP-N-acetylmuramate. UDP-N-acetylmuramate + NAD+ <=> UDP-N-acetyl-3-(1-carboxyvinyl)-D-glucosamine + NADH + H+ (R03191, EC 1.3.1.98). Catalysed by UDP-N-acetylmuramate dehydrogenase: F1C12_09485. Alternatively: UDP-N-acetylmuramate + NADP+ <=> UDP-N-acetyl-3-(1-carboxyvinyl)-D-glucosamine + NADPH + H+ (R03192, EC 1.3.1.98). Catalysed by UDP-N-acetylmuramate dehydrogenase: F1C12_09485.

[Reaction sequence 16]
1) Acetyl-CoA + Oxaloacetate <=> Citrate. Reaction R00351 (F1C12_00800, F1C12_01100, F1C12_01105, F1C12_13690), as in step 1 of reaction sequence 1.
2) Citrate <=> cis-Aconitate. Reaction R01325 (acnA), as in step 2 of reaction sequence 1.
3) cis-Aconitate <=> Isocitrate. Reaction R01900 (acnA), as in step 2 of reaction sequence 1.
4) Isocitrate <=> Glyoxylate. Isocitrate <=> Succinate + Glyoxylate (R00479, EC 4.1.3.1). Catalysed by isocitrate/methylisocitrate lyase: aceA.
5) Acetyl-CoA + Glyoxylate <=> (S)-Malate. (S)-Malate + CoA <=> Acetyl-CoA + H2O + Glyoxylate (R00472, EC 2.3.3.9). Catalysed by malate synthase: aceB (F1C12_00605).
6) (S)-Malate <=> Oxaloacetate. Reaction R00342 (F1C12_17170), as in step 10 of reaction sequence 1.

[Reaction sequence 17]
1) UDP <=> dUDP. Reaction R02018 (F1C12_21160, F1C12_21170), as in step 7 of reaction sequence 12.
2) dUDP <=> dUTP. Reaction R02331 (F1C12_04010), as in step 8 of reaction sequence 12.
3) dUTP <=> dUMP. dUTP + H2O <=> dUMP + Diphosphate (R02100, EC 3.6.1.23). Catalysed by dUTP diphosphatase: F1C12_01815.
4) dUMP <=> dTMP. dUMP + 5,10-Methylenetetrahydrofolate <=> Dihydrofolate + dTMP (R02101, EC 2.1.1.45). Catalysed by thymidylate synthase: F1C12_01565.
5) dTMP <=> dTDP. ATP + dTMP <=> ADP + dTDP (R02094, EC 2.7.4.9). Catalysed by dTMP kinase: F1C12_08500.
6) dTDP <=> dTTP. ATP + dTDP <=> ADP + dTTP (R02093, EC 2.7.4.6). Catalysed by nucleoside-diphosphate kinase: F1C12_04010.

[Reaction sequence 18]
1) L-Glutamate <=> N-Acetyl-L-glutamate. Acetyl-CoA + L-Glutamate <=> CoA + N-Acetyl-L-glutamate (R00259, EC 2.3.1.1). Catalysed by amino-acid N-acetyltransferase: F1C12_17875; glutamate N-acetyltransferase / amino-acid N-acetyltransferase: argJ (F1C12_07510); N-acetylglutamate synthase: F1C12_16215.
2) N-Acetyl-L-glutamate <=> N-Acetyl-L-glutamate 5-phosphate. ATP + N-Acetyl-L-glutamate <=> ADP + N-Acetyl-L-glutamate 5-phosphate (R02649, EC 2.7.2.8). Catalysed by acetylglutamate kinase: argB (F1C12_07505).
3) N-Acetyl-L-glutamate 5-phosphate <=> N-Acetyl-L-glutamate 5-semialdehyde. N-Acetyl-L-glutamate 5-semialdehyde + Orthophosphate + NADP+ <=> N-Acetyl-L-glutamate 5-phosphate + NADPH + H+ (R03443, EC 1.2.1.38). Catalysed by N-acetyl-gamma-glutamyl-phosphate reductase: F1C12_07515.
4) N-Acetyl-L-glutamate 5-semialdehyde <=> N-Acetylornithine. N-Acetylornithine + 2-Oxoglutarate <=> N-Acetyl-L-glutamate 5-semialdehyde + L-Glutamate (R02283, EC 2.6.1.11). Catalysed by acetylornithine/N-succinyldiaminopimelate aminotransferase: F1C12_07500.
5) N-Acetylornithine <=> L-Ornithine. N-Acetylornithine + L-Glutamate <=> L-Ornithine + N-Acetyl-L-glutamate (R02282, EC 2.3.1.35). Catalysed by glutamate N-acetyltransferase / amino-acid N-acetyltransferase: argJ.

[Reaction sequence 19]
1) IMP <=> Xanthosine 5'-phosphate. IMP + NAD+ + H2O <=> Xanthosine 5'-phosphate + NADH + H+ (R01130, EC 1.1.1.205). Catalysed by IMP dehydrogenase: F1C12_07750, guaB (F1C12_19755), F1C12_19770.
2) Xanthosine 5'-phosphate <=> GMP. ATP + Xanthosine 5'-phosphate + Ammonia <=> AMP + Diphosphate + GMP (R01230, EC 6.3.5.2). Catalysed by GMP synthase (glutamine-hydrolysing): F1C12_11270, guaA (F1C12_19800). Alternatively: ATP + Xanthosine 5'-phosphate + L-Glutamine + H2O <=> AMP + Diphosphate + GMP + L-Glutamate (R01231, EC 6.3.5.2). Catalysed by GMP synthase (glutamine-hydrolysing): F1C12_11270, guaA.
3) GMP <=> GDP. ATP + GMP <=> ADP + GDP (R00332, EC 2.7.4.8). Catalysed by guanylate kinase: F1C12_02325.
4) GDP <=> GTP. ATP + GDP <=> ADP + GTP (R00330, EC 2.7.4.6). Catalysed by nucleoside-diphosphate kinase: F1C12_04010.

[Reaction sequence 20]
1) UMP <=> UDP. ATP + UMP <=> ADP + UDP (R00158, EC 2.7.4.22). Catalysed by uridylate kinase: F1C12_04585.
2) UDP <=> UTP. ATP + UDP <=> ADP + UTP (R00156, EC 2.7.4.6). Catalysed by nucleoside-diphosphate kinase: F1C12_04010.
3) UTP <=> CTP. ATP + UTP + Ammonia <=> ADP + Orthophosphate + CTP (R00571, EC 6.3.4.2). Catalysed by CTP synthase: F1C12_07440. Alternatively: ATP + UTP + L-Glutamine + H2O <=> ADP + Orthophosphate + CTP + L-Glutamate (R00573, EC 6.3.4.2). Catalysed by CTP synthase: F1C12_07440.
4) CTP <=> CDP. ATP + CDP <=> ADP + CTP (R00570, EC 2.7.4.6). Catalysed by nucleoside-diphosphate kinase: F1C12_04010.

[Reaction sequence 21]
1) D-Glucuronate <=> D-Fructuronate (R01482, EC 5.3.1.12). Catalysed by glucuronate isomerase: uxaC (F1C12_21530).
2) D-Fructuronate <=> D-Mannonate. D-Mannonate + NAD+ <=> D-Fructuronate + NADH + H+ (R02454, EC 1.1.1.57). Catalysed by fructuronate reductase: F1C12_00020.
3) D-Mannonate <=> 2-Dehydro-3-deoxy-D-gluconate. D-Mannonate <=> 2-Dehydro-3-deoxy-D-gluconate + H2O (R05606, EC 4.2.1.8). Catalysed by mannonate dehydratase: F1C12_00025, F1C12_10740.
4) 2-Dehydro-3-deoxy-D-gluconate <=> 2-Dehydro-3-deoxy-6-phospho-D-gluconate. ATP + 2-Dehydro-3-deoxy-D-gluconate <=> ADP + 2-Dehydro-3-deoxy-6-phospho-D-gluconate (R01541, EC 2.7.1.45). Catalysed by 2-dehydro-3-deoxygluconokinase: F1C12_14030.
5) 2-Dehydro-3-deoxy-6-phospho-D-gluconate <=> Pyruvate + D-Glyceraldehyde 3-phosphate. 2-Dehydro-3-deoxy-6-phospho-D-gluconate <=> D-Glyceraldehyde 3-phosphate + Pyruvate (R05605, EC 4.1.2.14). Catalysed by 2-dehydro-3-deoxyphosphogluconate aldolase / (4S)-4-hydroxy-2-oxoglutarate aldolase: F1C12_14020.

[Reaction sequence 22]
1) L-Aspartate <=> Iminoaspartate. L-Aspartate + Oxygen <=> Iminoaspartate + Hydrogen peroxide (R00481, EC 1.4.3.16). Catalysed by L-aspartate oxidase: nadB (F1C12_00645).
2) Iminoaspartate <=> Quinolinate. Quinolinate + 2 H2O + Orthophosphate <=> Iminoaspartate + Glycerone phosphate (R04292, EC 2.5.1.72). Catalysed by quinolinate synthase: nadA (F1C12_00650).
3) Quinolinate <=> Nicotinate D-ribonucleotide. Nicotinate D-ribonucleotide + Diphosphate + CO2 <=> Quinolinate + 5-Phospho-alpha-D-ribose 1-diphosphate (R03348, EC 2.4.2.19). Catalysed by nicotinate-nucleotide pyrophosphorylase (carboxylating): F1C12_00640.
4) Nicotinate D-ribonucleotide <=> Deamino-NAD+. ATP + Nicotinate D-ribonucleotide <=> Diphosphate + Deamino-NAD+ (R03005, EC 2.7.7.18). Catalysed by nicotinate-nucleotide adenylyltransferase: F1C12_03960.
5) Deamino-NAD+ <=> NAD+. ATP + Deamino-NAD+ + Ammonia <=> AMP + Diphosphate + NAD+ (R00189, EC 6.3.1.5). Catalysed by NAD+ synthase: nadE (F1C12_04270).

[Reaction sequence 23]
1) L-Valine <=> 3-Methyl-2-oxobutanoic acid. Reaction R01214 (F1C12_05125), as in step 5 of reaction sequence 3.
2) 3-Methyl-2-oxobutanoic acid <=> 2-Dehydropantoate. 5,10-Methylenetetrahydrofolate + 3-Methyl-2-oxobutanoic acid + H2O <=> Tetrahydrofolate + 2-Dehydropantoate (R01226, EC 2.1.2.11). Catalysed by 3-methyl-2-oxobutanoate hydroxymethyltransferase: panB (F1C12_01650).
3) 2-Dehydropantoate <=> (R)-Pantoate. (R)-Pantoate + NADP+ <=> 2-Dehydropantoate + NADPH + H+ (R02472, EC 1.1.1.169). Catalysed by 2-dehydropantoate 2-reductase: F1C12_05110, F1C12_06350.
4) New starting compound: L-Aspartate <=> beta-Alanine. L-Aspartate <=> beta-Alanine + CO2 (R00489, EC 4.1.1.11, 4.1.1.15). Catalysed by aspartate 1-decarboxylase: F1C12_13490; glutamate decarboxylase: F1C12_00525, F1C12_15355.
5) (R)-Pantoate + beta-Alanine <=> Pantothenate. ATP + (R)-Pantoate + beta-Alanine <=> AMP + Diphosphate + Pantothenate (R02473, EC 6.3.2.1). Catalysed by pantoate--beta-alanine ligase: F1C12_17840.

[Reaction sequence 24]
1) Pantothenate <=> D-4'-Phosphopantothenate. ATP + Pantothenate <=> ADP + D-4'-Phosphopantothenate (R03018, EC 2.7.1.33). Catalysed by type I pantothenate kinase: F1C12_19680.
2) D-4'-Phosphopantothenate <=> (R)-4'-Phosphopantothenoyl-L-cysteine. CTP + D-4'-Phosphopantothenate + L-Cysteine <=> CMP + Diphosphate + (R)-4'-Phosphopantothenoyl-L-cysteine (R04231, EC 6.3.2.5). Catalysed by phosphopantothenoylcysteine decarboxylase / phosphopantothenate---cysteine ligase: F1C12_02335.
3) (R)-4'-Phosphopantothenoyl-L-cysteine <=> Pantetheine 4'-phosphate. (R)-4'-Phosphopantothenoyl-L-cysteine <=> Pantetheine 4'-phosphate + CO2 (R03269, EC 4.1.1.36). Catalysed by phosphopantothenoylcysteine decarboxylase / phosphopantothenate---cysteine ligase: F1C12_02335.
4) Pantetheine 4'-phosphate <=> Dephospho-CoA. ATP + Pantetheine 4'-phosphate <=> Diphosphate + Dephospho-CoA (R03035, EC 2.7.7.3). Catalysed by pantetheine-phosphate adenylyltransferase: coaD (F1C12_04825).
5) Dephospho-CoA <=> CoA. ATP + Dephospho-CoA <=> ADP + CoA (R00130, EC 2.7.1.24). Catalysed by dephospho-CoA kinase: F1C12_02580.

[Reaction sequence 25]
1) L-Glutamate <=> 4-Aminobutanoate. L-Glutamate <=> 4-Aminobutanoate + CO2 (R00261, EC 4.1.1.15). Catalysed by glutamate decarboxylase: F1C12_00525, F1C12_15355.
2) 4-Aminobutanoate <=> Succinate semialdehyde. 4-Aminobutanoate + 2-Oxoglutarate <=> Succinate semialdehyde + L-Glutamate (R01648, EC 2.6.1.19). Catalysed by 4-aminobutyrate aminotransferase / (S)-3-amino-2-methylpropionate transaminase / 5-aminovalerate transaminase: gabT (F1C12_02995), F1C12_03025, gabT (F1C12_10275).
3) Succinate semialdehyde <=> Succinate. Succinate semialdehyde + NAD+ + H2O <=> Succinate + NADH + H+ (R00713, EC 1.2.1.16). Catalysed by succinate-semialdehyde dehydrogenase / glutarate-semialdehyde dehydrogenase: F1C12_07095, F1C12_08445, F1C12_09585, F1C12_09765, F1C12_10270. Alternatively: Succinate semialdehyde + NADP+ + H2O <=> Succinate + NADPH + H+ (R00714, EC 1.2.1.16, 1.2.1.79). Catalysed by succinate-semialdehyde dehydrogenase / glutarate-semialdehyde dehydrogenase: F1C12_07095, F1C12_08445, F1C12_09585, F1C12_09765, F1C12_10270.

[Reaction sequence 26]
1) L-Methionine <=> S-Adenosyl-L-methionine. Orthophosphate + Diphosphate + S-Adenosyl-L-methionine <=> ATP + L-Methionine + H2O (R00177, EC 2.5.1.6). Catalysed by S-adenosylmethionine synthetase: F1C12_02340.
2) S-Adenosyl-L-methionine <=> S-Adenosyl-L-homocysteine. S-Adenosyl-L-methionine + DNA cytosine <=> S-Adenosyl-L-homocysteine + 5-Methylcytosine in DNA (R04858, EC 2.1.1.37). Catalysed by DNA (cytosine-5)-methyltransferase 1: F1C12_21590.
3) S-Adenosyl-L-homocysteine <=> L-Homocysteine. S-Adenosyl-L-homocysteine + H2O <=> Adenosine + L-Homocysteine (R00192, EC 3.13.2.1). Catalysed by adenosylhomocysteinase: F1C12_07960.
4) L-Serine + L-Homocysteine <=> L-Cystathionine. L-Serine + L-Homocysteine <=> L-Cystathionine + H2O (R01290, EC 4.2.1.22). Catalysed by cystathionine beta-synthase: F1C12_09130, F1C12_21180.

[Reaction sequence 27]
1) IMP <=> N6-(1,2-Dicarboxyethyl)-AMP. GTP + IMP + L-Aspartate <=> GDP + Orthophosphate + N6-(1,2-Dicarboxyethyl)-AMP (R01135, EC 6.3.4.4). Catalysed by adenylosuccinate synthase: F1C12_05415, F1C12_16425.
2) N6-(1,2-Dicarboxyethyl)-AMP <=> AMP. N6-(1,2-Dicarboxyethyl)-AMP <=> Fumarate + AMP (R01083, EC 4.3.2.2). Catalysed by adenylosuccinate lyase: purB.
3) AMP <=> ADP. ATP + AMP <=> 2 ADP (R00127, EC 2.7.4.3). Catalysed by adenylate kinase: F1C12_19580.
4) ADP <=> ATP. ATP + NDP <=> ADP + Nucleoside triphosphate (R00331, EC 2.7.4.6). Catalysed by nucleoside-diphosphate kinase: F1C12_04010.

[Reaction sequence 28 (genes listed for only part of it)]
1) L-Histidine <=> Urocanate. L-Histidine <=> Urocanate + Ammonia (R01168, EC 4.3.1.3). Catalysed by histidine ammonia-lyase: hutH (F1C12_16820), F1C12_17480, F1C12_21190.
2) Urocanate <=> 4-Imidazolone-5-propanoate. 4-Imidazolone-5-propanoate <=> Urocanate + H2O (R02914, EC 4.2.1.49). Catalysed by urocanate hydratase: F1C12_16815, F1C12_17510.
3) 4-Imidazolone-5-propanoate <=> N-Formimino-L-glutamate. 4-Imidazolone-5-propanoate + H2O <=> N-Formimino-L-glutamate (R02288, EC 3.5.2.7). Catalysed by imidazolonepropionase: F1C12_16810.
4) N-Formimino-L-glutamate <=> N-Formyl-L-glutamate. Reaction R02286.
5) N-Formyl-L-glutamate <=> L-Glutamate. Reaction R00525.
Alternative to steps 4-5: N-Formimino-L-glutamate <=> L-Glutamate. N-Formimino-L-glutamate + H2O <=> L-Glutamate + Formamide (R02285, EC 3.5.3.8). Catalysed by formiminoglutamase: F1C12_16805.

[Reaction sequence 29]
1) alpha-D-Glucose <=> alpha-D-Glucose 6-phosphate. Reaction R01786 (F1C12_06310, F1C12_01295, F1C12_09250, F1C12_11370, F1C12_12380, F1C12_12440, F1C12_19980, F1C12_20025), as in step 1 of reaction sequence 4. Alternatively: Reaction R02189 (F1C12_01620), as in step 1 of reaction sequence 4.
2) alpha-D-Glucose 6-phosphate <=> D-Glucose 1-phosphate. D-Glucose 1-phosphate <=> alpha-D-Glucose 6-phosphate (R00959, EC 5.4.2.2). Catalysed by phosphoglucomutase: F1C12_13190.
3) D-Glucose 1-phosphate <=> UDP-glucose. UTP + D-Glucose 1-phosphate <=> Diphosphate + UDP-glucose (R00289, EC 2.7.7.9). Catalysed by UTP--glucose-1-phosphate uridylyltransferase: galU (F1C12_21050).

[Reaction sequence 30]
1) Glycine + Lipoylprotein <=> [Protein]-S8-aminomethyldihydrolipoyllysine + CO2 (R03425, EC 1.4.4.2). Catalysed by glycine cleavage system P protein (glycine dehydrogenase): gcvP (F1C12_00670); glycine cleavage system P protein (glycine dehydrogenase) subunit 1: F1C12_14980; glycine cleavage system P protein (glycine dehydrogenase) subunit 2: F1C12_14975.
2) [Protein]-S8-aminomethyldihydrolipoyllysine + Tetrahydrofolate <=> Dihydrolipoylprotein + 5,10-Methylenetetrahydrofolate + Ammonia (R04125, EC 2.1.2.10). Catalysed by glycine cleavage system T protein (aminomethyltransferase): gcvT (F1C12_00660).
3) Dihydrolipoylprotein <=> Lipoylprotein. Dihydrolipoylprotein + NAD+ <=> Lipoylprotein + NADH + H+ (R03815, EC 1.8.1.4). Catalysed by dihydrolipoyl dehydrogenase: lpdA.
4) From the substrate of step 2: Glycine + Tetrahydrofolate <=> Ammonia + 5,10-Methylenetetrahydrofolate. Glycine + Tetrahydrofolate + NAD+ <=> 5,10-Methylenetetrahydrofolate + Ammonia + CO2 + NADH + H+ (R01221, EC 1.4.1.27). Catalysed by glycine cleavage system P protein (glycine dehydrogenase): gcvP; glycine cleavage system P protein (glycine dehydrogenase) subunit 1: F1C12_14980; glycine cleavage system P protein (glycine dehydrogenase) subunit 2: F1C12_14975; dihydrolipoyl dehydrogenase: lpdA; glycine cleavage system T protein (aminomethyltransferase): gcvT; glycine cleavage system H protein: gcvH (F1C12_00665).

[Reaction sequence 31]
1) D-Galactose <=> alpha-D-Galactose (R10619, EC 5.1.3.3). Catalysed by aldose 1-epimerase: F1C12_10310, F1C12_10805, F1C12_20115.
2) alpha-D-Galactose <=> alpha-D-Galactose 1-phosphate. ATP + alpha-D-Galactose <=> ADP + alpha-D-Galactose 1-phosphate (R01092, EC 2.7.1.6). Catalysed by galactokinase: galK (F1C12_20100).
3) alpha-D-Galactose 1-phosphate + UDP-glucose <=> UDP-alpha-D-galactose + D-Glucose 1-phosphate. UDP-glucose + alpha-D-Galactose 1-phosphate <=> D-Glucose 1-phosphate + UDP-alpha-D-galactose (R00955, EC 2.7.7.12). Catalysed by UDPglucose--hexose-1-phosphate uridylyltransferase: galT (F1C12_20105).
4) UDP-alpha-D-galactose <=> UDP-glucose. UDP-glucose <=> UDP-alpha-D-galactose (R00291, EC 5.1.3.2). Catalysed by UDP-glucose 4-epimerase: galE (F1C12_07995), galE (F1C12_08040), F1C12_17190.

[Reaction sequence 32]
1) 3-Methyl-2-oxobutanoic acid + Acetyl-CoA <=> alpha-Isopropylmalate. alpha-Isopropylmalate + CoA <=> Acetyl-CoA + 3-Methyl-2-oxobutanoic acid + H2O (R01213, EC 2.3.3.13). Catalysed by 2-isopropylmalate synthase: leuA (F1C12_03275).
2) alpha-Isopropylmalate => (2R,3S)-3-Isopropylmalate. alpha-Isopropylmalate <=> 2-Isopropylmaleate + H2O (R03968, EC 4.2.1.33). Catalysed by 3-isopropylmalate/(R)-2-methylmalate dehydratase large subunit: leuC (F1C12_04880); 3-isopropylmalate/(R)-2-methylmalate dehydratase small subunit: leuD (F1C12_04875). Then: (2R,3S)-3-Isopropylmalate <=> 2-Isopropylmaleate + H2O (R04001, EC 4.2.1.33). Catalysed by 3-isopropylmalate/(R)-2-methylmalate dehydratase large subunit: leuC; 3-isopropylmalate/(R)-2-methylmalate dehydratase small subunit: leuD.
3) (2R,3S)-3-Isopropylmalate <=> 4-Methyl-2-oxopentanoate. (2R,3S)-3-Isopropylmalate + NAD+ <=> (2S)-2-Isopropyl-3-oxosuccinate + NADH + H+ (R04426, EC 1.1.1.85). Catalysed by 3-isopropylmalate dehydrogenase: F1C12_05130. Then: 4-Methyl-2-oxopentanoate + CO2 <=> (2S)-2-Isopropyl-3-oxosuccinate (R01652). Non-enzymatic.

[Reaction sequence 33]
1) D-Glucose 1-phosphate <=> dTDP-glucose. dTTP + D-Glucose 1-phosphate <=> Diphosphate + dTDP-glucose (R02328, EC 2.7.7.24). Catalysed by glucose-1-phosphate thymidylyltransferase: rfbA (F1C12_08100).
2) dTDP-glucose <=> dTDP-4-oxo-6-deoxy-D-glucose. dTDP-glucose <=> dTDP-4-oxo-6-deoxy-D-glucose + H2O (R06513, EC 4.2.1.46). Catalysed by dTDP-glucose 4,6-dehydratase: rfbB (F1C12_08110).
3) dTDP-4-oxo-6-deoxy-D-glucose <=> dTDP-4-dehydro-beta-L-rhamnose (R06514, EC 5.1.3.13). Catalysed by dTDP-4-dehydrorhamnose 3,5-epimerase: F1C12_08105.
4) dTDP-4-dehydro-beta-L-rhamnose <=> dTDP-L-rhamnose. dTDP-L-rhamnose + NADP+ <=> dTDP-4-dehydro-beta-L-rhamnose + NADPH + H+ (R02777, EC 1.1.1.133). Catalysed by dTDP-4-dehydrorhamnose reductase: rfbD (F1C12_08115).

[Reaction sequence 34]
1) Octanoyl-[acp] <=> [Lipoyl-carrier protein E2]-N6-octanoyl-L-lysine. Octanoyl-[acp] + Lipoyl-carrier protein E2 <=> [Lipoyl-carrier protein E2]-N6-octanoyl-L-lysine + Acyl-carrier protein (R12427, EC 2.3.1.181). Catalysed by lipoyl(octanoyl) transferase: lipB (F1C12_01720).
2) [Lipoyl-carrier protein E2]-N6-octanoyl-L-lysine <=> Enzyme N6-(dihydrolipoyl)lysine. [Lipoyl-carrier protein E2]-N6-octanoyl-L-lysine + [Fe-S] cluster scaffold protein carrying a [4Fe-4S]2+ cluster + 2 S-Adenosyl-L-methionine + 2 Reduced [2Fe-2S] ferredoxin + 8 H+ <=> Enzyme N6-(dihydrolipoyl)lysine + [Fe-S] cluster scaffold protein + 2 Hydrogen sulfide + 4 Fe2+ + 2 L-Methionine + 2 5'-Deoxyadenosine + 2 Oxidized [2Fe-2S] ferredoxin (R12423, EC 2.8.1.8). Catalysed by lipoyl synthase: lipA (F1C12_01715).
3) From the substrate of step 1: Octanoyl-[acp] <=> [Glycine cleavage system H]-N6-octanoyl-L-lysine. Octanoyl-[acp] + Glycine cleavage system H <=> [Glycine cleavage system H]-N6-octanoyl-L-lysine + Acyl-carrier protein (R12428, EC 2.3.1.181). Catalysed by lipoyl(octanoyl) transferase: lipB.
4) [Glycine cleavage system H]-N6-octanoyl-L-lysine <=> Dihydrolipoylprotein. [Glycine cleavage system H]-N6-octanoyl-L-lysine + [Fe-S] cluster scaffold protein carrying a [4Fe-4S]2+ cluster + 2 S-Adenosyl-L-methionine + 2 Reduced [2Fe-2S] ferredoxin + 8 H+ <=> Dihydrolipoylprotein + [Fe-S] cluster scaffold protein + 2 Hydrogen sulfide + 4 Fe2+ + 2 L-Methionine + 2 5'-Deoxyadenosine + 2 Oxidized [2Fe-2S] ferredoxin (R12424, EC 2.8.1.8). Catalysed by lipoyl synthase: lipA.

[Reaction sequence 35]
1) 3-Phospho-D-glycerate <=> 3-Phosphonooxypyruvate. 3-Phospho-D-glycerate + NAD+ <=> 3-Phosphonooxypyruvate + NADH + H+ (R01513, EC 1.1.1.95). Catalysed by D-3-phosphoglycerate dehydrogenase / 2-oxoglutarate reductase: F1C12_05155.
2) 3-Phosphonooxypyruvate <=> O-Phospho-L-serine. O-Phospho-L-serine + 2-Oxoglutarate <=> 3-Phosphonooxypyruvate + L-Glutamate (R04173, EC 2.6.1.52). Catalysed by phosphoserine aminotransferase: F1C12_20750.
3) O-Phospho-L-serine <=> L-Serine. O-Phospho-L-serine + H2O <=> L-Serine + Orthophosphate (R00582, EC 3.1.3.3). Catalysed by phosphoserine phosphatase: serB (F1C12_02760), F1C12_05420.

[Reaction sequence 36]
1) Dimethylallyl diphosphate + Isopentenyl diphosphate <=> Geranyl diphosphate. Dimethylallyl diphosphate + Isopentenyl diphosphate <=> Diphosphate + Geranyl diphosphate (R01658, EC 2.5.1.1). Catalysed by geranylgeranyl diphosphate synthase, type I: F1C12_01325; geranylgeranyl diphosphate synthase, type II: F1C12_01170.
2) Geranyl diphosphate + Isopentenyl diphosphate <=> trans,trans-Farnesyl diphosphate. Geranyl diphosphate + Isopentenyl diphosphate <=> Diphosphate + trans,trans-Farnesyl diphosphate (R02003, EC 2.5.1.10). Catalysed by geranylgeranyl diphosphate synthase, type I: F1C12_01325; geranylgeranyl diphosphate synthase, type II: F1C12_01170.
3) trans,trans-Farnesyl diphosphate + Isopentenyl diphosphate <=> Geranylgeranyl diphosphate. trans,trans-Farnesyl diphosphate + Isopentenyl diphosphate <=> Diphosphate + Geranylgeranyl diphosphate (R02061, EC 2.5.1.29). Catalysed by geranylgeranyl diphosphate synthase, type I: F1C12_01325; geranylgeranyl diphosphate synthase, type II: F1C12_01170.

[Reaction sequence 37]
1) L-Glutamate <=> L-Glutamyl 5-phosphate. ATP + L-Glutamate <=> ADP + L-Glutamyl 5-phosphate (R00239, EC 2.7.2.11). Catalysed by glutamate 5-kinase: proB (F1C12_03975).
2) L-Glutamyl 5-phosphate <=> L-Glutamate 5-semialdehyde. L-Glutamate 5-semialdehyde + Orthophosphate + NADP+ <=> L-Glutamyl 5-phosphate + NADPH + H+ (R03313, EC 1.2.1.41). Catalysed by glutamate-5-semialdehyde dehydrogenase: F1C12_03970.
3) L-Glutamate 5-semialdehyde <=> (S)-1-Pyrroline-5-carboxylate. L-Glutamate 5-semialdehyde <=> (S)-1-Pyrroline-5-carboxylate + H2O (R03314). Non-enzymatic.
4) (S)-1-Pyrroline-5-carboxylate <=> L-Proline. L-Proline + NADP+ <=> (S)-1-Pyrroline-5-carboxylate + NADPH + H+ (R01251, EC 1.5.1.2). Catalysed by pyrroline-5-carboxylate reductase: F1C12_11260.

[Reaction sequence 38]
1) Carbamoyl phosphate + L-Ornithine <=> L-Citrulline. Carbamoyl phosphate + L-Ornithine <=> Orthophosphate + L-Citrulline (R01398, EC 2.1.3.3). Catalysed by ornithine carbamoyltransferase: argF (F1C12_07495).
2) L-Citrulline + L-Aspartate <=> N-(L-Arginino)succinate. ATP + L-Citrulline + L-Aspartate <=> AMP + Diphosphate + N-(L-Arginino)succinate (R01954, EC 6.3.4.5). Catalysed by argininosuccinate synthase: argG (F1C12_16905).
3) N-(L-Arginino)succinate <=> L-Arginine + Fumarate. N-(L-Arginino)succinate <=> Fumarate + L-Arginine (R01086, EC 4.3.2.1). Catalysed by argininosuccinate lyase: argH (F1C12_07490).

[Reaction sequence 39]
1) D-Fructose 6-phosphate <=> D-Mannose 6-phosphate. D-Mannose 6-phosphate <=> D-Fructose 6-phosphate (R00772, EC 5.3.1.8). Catalysed by mannose-6-phosphate isomerase: manA (F1C12_08005).
2) D-Mannose 6-phosphate <=> D-Mannose 1-phosphate (R01818, EC 5.4.2.8). Catalysed by phosphomannomutase: F1C12_07965, F1C12_08220.
3) D-Mannose 1-phosphate <=> GDP-mannose. GTP + D-Mannose 1-phosphate <=> Diphosphate + GDP-mannose (R00885, EC 2.7.7.13). Catalysed by mannose-1-phosphate guanylyltransferase: F1C12_08280.

[Reaction sequence 40]
1) L-Serine <=> O-Acetyl-L-serine. L-Serine + Acetyl-CoA <=> O-Acetyl-L-serine + CoA (R00586, EC 2.3.1.30). Catalysed by serine O-acetyltransferase: cysE (F1C12_06520).
2) O-Acetyl-L-serine + Hydrogen sulfide <=> L-Cysteine. O-Acetyl-L-serine + Hydrogen sulfide <=> L-Cysteine + Acetate (R00897, EC 2.5.1.47). Catalysed by cysteine synthase: cysK (F1C12_06515), cysK (F1C12_08715).

[Reaction sequence 41]
1) L-Arginine <=> L-Ornithine. L-Arginine + H2O <=> L-Ornithine + Urea (R00551, EC 3.5.3.1). Catalysed by arginase: F1C12_06690, F1C12_10635.
2) L-Ornithine <=> Putrescine. L-Ornithine <=> Putrescine + CO2 (R00670, EC 4.1.1.17). Catalysed by ornithine decarboxylase: F1C12_19900.

[Reaction sequence 42]
1) Acetyl-CoA <=> Acetyl phosphate. Acetyl-CoA + Orthophosphate <=> CoA + Acetyl phosphate (R00230, EC 2.3.1.8). Catalysed by phosphate acetyltransferase: F1C12_08675.
2) Acetyl phosphate <=> Acetate. ATP + Acetate <=> ADP + Acetyl phosphate (R00315, EC 2.7.2.1). Catalysed by acetate kinase: F1C12_08670.

[Reaction sequence 43]
1) L-Proline <=> (S)-1-Pyrroline-5-carboxylate. L-Proline + Quinone <=> (S)-1-Pyrroline-5-carboxylate + Hydroquinone (R01253, EC 1.5.5.2). Catalysed by RHH-type transcriptional regulator, proline utilization regulon repressor / proline dehydrogenase / delta 1-pyrroline-5-carboxylate dehydrogenase: F1C12_13545.
2) (S)-1-Pyrroline-5-carboxylate <=> L-Glutamate 5-semialdehyde. L-Glutamate 5-semialdehyde <=> (S)-1-Pyrroline-5-carboxylate + H2O (R03314). Non-enzymatic.
3) L-Glutamate 5-semialdehyde <=> L-Glutamate. L-Glutamate 5-semialdehyde + NADP+ + H2O <=> L-Glutamate + NADPH + H+ (R13148, EC 1.2.1.88). Catalysed by RHH-type transcriptional regulator, proline utilization regulon repressor / proline dehydrogenase / delta 1-pyrroline-5-carboxylate dehydrogenase: F1C12_13545.

[Reaction sequence 44]
1) Palmitoyl-CoA <=> trans-Hexadec-2-enoyl-CoA. Palmitoyl-CoA + FAD <=> trans-Hexadec-2-enoyl-CoA + FADH2 (R01279, EC 1.3.3.6). Catalysed by acyl-CoA oxidase: F1C12_17165.
2) trans-Hexadec-2-enoyl-CoA <=> (S)-3-Hydroxyhexadecanoyl-CoA. (S)-3-Hydroxyhexadecanoyl-CoA <=> trans-Hexadec-2-enoyl-CoA + H2O (R04738, EC 4.2.1.17). Catalysed by enoyl-CoA hydratase: F1C12_06695.

Name of this pathway: Metabolic pathways - Leifsonia shinshuensis
KEGG pathway lse01100
